# Phosphatidylcholine Biosynthesis PC(22:5(7Z,10Z,13Z,16Z,19Z)/20:3(5Z,8Z,11Z)) (PW132941)

Organism: Mus musculus
Category: Metabolic
Propagated by homology from PW015826

## Reactions among these elements
1. Ethanolamine + Adenosine triphosphate => O-Phosphoethanolamine + Adenosine diphosphate + Hydrogen Ion; enzyme: Choline/ethanolamine kinase (Chka)
2. Cytidine triphosphate + O-Phosphoethanolamine => Pyrophosphate + CDP-ethanolamine; enzyme: Ethanolamine-phosphate cytidylyltransferase (Pcyt2)
3. CDP-ethanolamine + DG(22:5(7Z,10Z,13Z,16Z,19Z)/20:3(5Z,8Z,11Z)/0:0) => Cytidine monophosphate + PE(22:5(7Z,10Z,13Z,16Z,19Z)/20:3(5Z,8Z,11Z)); enzyme: Choline/ethanolaminephosphotransferase
4. S-Adenosylmethionine + PE(22:5(7Z,10Z,13Z,16Z,19Z)/20:3(5Z,8Z,11Z)) => S-Adenosylhomocysteine + PE-NMe(22:5(7Z,10Z,13Z,16Z,19Z)/20:3(5Z,8Z,11Z)); enzyme: Phosphatidylethanolamine N-methyltransferase
5. PE-NMe(22:5(7Z,10Z,13Z,16Z,19Z)/20:3(5Z,8Z,11Z)) + S-Adenosylmethionine => PE-NMe2(22:5(7Z,10Z,13Z,16Z,19Z)/20:3(5Z,8Z,11Z)) + S-Adenosylhomocysteine; enzyme: Phosphatidylethanolamine N-methyltransferase
6. S-Adenosylmethionine + PE-NMe2(22:5(7Z,10Z,13Z,16Z,19Z)/20:3(5Z,8Z,11Z)) => S-Adenosylhomocysteine + PC(22:5(7Z,10Z,13Z,16Z,19Z)/20:3(5Z,8Z,11Z)); enzyme: Phosphatidylethanolamine N-methyltransferase
7. Choline + Adenosine triphosphate => Phosphorylcholine + Adenosine diphosphate; enzyme: Choline/ethanolamine kinase (Chka)
8. Phosphorylcholine + Cytidine triphosphate + Hydrogen Ion => CDP-Choline + Pyrophosphate; enzyme: Choline-phosphate cytidylyltransferase (Pcyt1a)
9. CDP-Choline + DG(22:5(7Z,10Z,13Z,16Z,19Z)/20:3(5Z,8Z,11Z)/0:0) => Cytidine monophosphate + Hydrogen Ion + PC(22:5(7Z,10Z,13Z,16Z,19Z)/20:3(5Z,8Z,11Z)); enzyme: Choline/ethanolaminephosphotransferase
10. PS(22:5(7Z,10Z,13Z,16Z,19Z)/20:3(5Z,8Z,11Z)) => PE(22:5(7Z,10Z,13Z,16Z,19Z)/20:3(5Z,8Z,11Z)) + Carbon dioxide; enzyme: Phosphatidylserine decarboxylase

## Proteins
Ethanolamine-phosphate cytidylyltransferase (Pcyt2, Q922E4); Phosphatidylethanolamine N-methyltransferase (Pemt, Q61907); Phosphatidylethanolamine N-methyltransferase (Pemt, Q8R0I1); Choline-phosphate cytidylyltransferase; Choline/ethanolamine kinase; Choline/EthanolaminePhosphoTransferase

## Genes in the diagram
Chka, Cept1

## Metabolites
Adenosine diphosphate; Adenosine triphosphate; Carbon dioxide; CDP-Choline; CDP-ethanolamine; Choline; Cytidine monophosphate; Cytidine triphosphate; DG(22:5(7Z,10Z,13Z,16Z,19Z)/20:3(5Z,8Z,11Z)/0:0); Ethanolamine; Hydrogen Ion; O-Phosphoethanolamine; PC(22:5(7Z,10Z,13Z,16Z,19Z)/20:3(5Z,8Z,11Z)); PE(22:5(7Z,10Z,13Z,16Z,19Z)/20:3(5Z,8Z,11Z)); PE-NMe(22:5(7Z,10Z,13Z,16Z,19Z)/20:3(5Z,8Z,11Z)); PE-NMe2(22:5(7Z,10Z,13Z,16Z,19Z)/20:3(5Z,8Z,11Z)); Phosphorylcholine; PS(22:5(7Z,10Z,13Z,16Z,19Z)/20:3(5Z,8Z,11Z)); Pyrophosphate; S-Adenosylhomocysteine; S-Adenosylmethionine

## Summary
Phosphatidylcholines (PC) are a class of phospholipids that incorporate a phosphocholine headgroup into a diacylglycerol backbone. They are the most abundant phospholipid in eukaryotic cell membranes and has both structural and signalling roles. In eukaryotes, there exist two phosphatidylcholine biosynthesis pathways: the Kennedy pathway and the methylation pathway. The Kennedy pathway begins with the direct phosphorylation of free choline into phosphocholine followed by conversion into CDP-choline and subsequently phosphatidylcholine. It is the major synthesis route in animals. The methylation pathway involves the 3 successive methylations of phosphatidylethanolamine to form phosphatidylcholine. The first reaction of the Kennedy pathway involves the cytosol-localized enzyme choline/ethanolamine kinase catalyzing the conversion of choline into phosphocholine. Second, choline-phosphate cytidylyltransferase, localized to the endoplasmic reticulum membrane, catalyzes the conversion of phosphocholine to CDP-choline. Last, choline/ethanolaminephosphotransferase catalyzes phosphatidylcholine biosynthesis from CDP-choline. It requires either magnesium or manganese ions as cofactors. A parallel Kennedy pathway forms phosphatidylethanolamine from ethanolamine - the only difference being a different enzyme, ethanolamine-phosphate cytidylyltransferase, catalyzing the second step. Phosphatidylethanolamine is also synthesized from phosphatidylserine in the mitochondrial membrane by phosphatidylserine decarboxylase. Phosphatidylethanolamine funnels into the methylation pathway in which phosphatidylethanolamine N-methyltransferase (PEMT) then catalyzes three sequential N-methylation steps to convert phosphatidylethanolamine to phosphatidylcholine. PEMT uses S-adenosyl-L-methionine as a methyl donor.